GCF_964063755.1_Latilactobacillus_sakei_CIRM-BIA1912_protein_gapfilled_noO2_appliedMedium (Shinzen31/models_gapfilled): Nicotinate and nicotinamide metabolism
Organism: an organism or community that the file does not name
9 reactions and 6 genes.
The model file names no subsystems; reactions are grouped by the subsystem or pathway that their identifiers have in BiGG, VMH, KEGG or MetaCyc, so a group may be only a fragment of its pathway.

1. Nicotinate D-ribonucleoside:orthophosphate ribosyltransferase, EC 2.4.2.1
   Nicotinate D-ribonucleoside + Phosphate <=> Niacin + Ribose 1-phosphate + H+  (cytosol)
   Genes: WP_011374503.1

2. Nicotinate D-ribonucleotide:diphosphate phosphoribosyltransferase, EC 2.4.2.11
   Nicotinate ribonucleotide + PPi <=> PRPP + Niacin  (cytosol)
   Genes: WP_016265590.1

3. nicotinic acid mononucleotide pyrophosphorylase, EC 2.4.2.11, 6.3.4.21
   H2O + ATP + PRPP + Niacin => ADP + Phosphate + PPi + H+ + Nicotinate ribonucleotide  (cytosol)
   Genes: WP_016265590.1

4. ATP:nicotinamide-nucleotide adenylyltransferase, EC 2.7.7.1, 2.7.7.18
   ATP + Nicotinate ribonucleotide <=> PPi + Deamido-NAD  (cytosol)
   Genes: WP_011375085.1

5. deamido-NAD+:ammonia ligase (AMP-forming), EC 6.3.1.5, 6.3.5.1
   NH3 + Deamido-NAD + ATP => NAD + PPi + AMP + 2 H+  (cytosol)
   Genes: WP_099947739.1

6. N-Ribosylnicotinamide:orthophosphate ribosyltransferase, EC 2.4.2.1
   N-Ribosylnicotinamide + Phosphate <=> H+ + Nicotinamide + Ribose 1-phosphate  (cytosol)
   Genes: WP_011374503.1

7. Nicotinamide amidohydrolase, EC 3.5.1.19, 3.5.1.4
   Nicotinamide + H2O => NH3 + Niacin  (cytosol)
   Genes: WP_056948150.1

8. ATP:NAD+ 2'-phosphotransferase, EC 2.7.1.23
   ATP + NAD => NADP + ADP + H+  (cytosol)
   Genes: WP_011375135.1

9. ATP:nicotinamide-nucleotide adenylyltransferase, EC 2.7.7.1, 2.7.7.18
   Nicotinamide ribonucleotide + ATP => NAD + PPi  (cytosol)
   Genes: WP_011375085.1